One subsystem of Path2Models BMID000000141912, a genome-scale metabolic model of Chlorobaculum parvum (strain NCIB 8327): 3 reactions and 5 genes.
The model assigns no subsystems; reactions are grouped by the KEGG pathway of their KEGG reaction, so a group may be only a fragment of its pathway. Arrows are two-way because the pipeline did not curate directions.

reaction | equation | compartment | EC | gene rule | PMID
D-Ribulose-5-phosphate 3-epimerase | D-xylulose 5-phosphate(2-) ⇌ D-ribulose 5-phosphate(2-) | intracellular | 5.1.3.1 | Cpar_0519 or MetaCyc_GH95_534_MONOMER | -
UDP-glucose:NAD+ 6-oxidoreductase | H2O + UDP-D-glucose(2-) + 2 NAD(+) ⇌ 3 H(+) + 2 NADH(2-) + UDP-alpha-D-glucuronate(3-) | intracellular | 1.1.1.22 | Cpar_1724 or MetaCyc_GH95_1767_MONOMER | -
2,5-dioxopentanoate:NADP+ 5-oxidoreductase | H2O + NADP(+) + 2,5-dioxopentanoate ⇌ 2 H(+) + 2-oxoglutarate + NADPH | intracellular | 1.2.1.-, 1.2.1.26, 1.2.1.3 | Cpar_0328 | -

Genes: Cpar_0519, MetaCyc_GH95_534_MONOMER, Cpar_1724, MetaCyc_GH95_1767_MONOMER, Cpar_0328

Subsystem: Pentose and glucuronate interconversions